Valine, leucine and isoleucine degradation in an organism or community that the file does not name
Subsystem of bin35.mdl (vicru93/Community-scale-metabolic-modelling-in-AD), a genome-scale metabolic model of an organism or community that the file does not name. It holds 5 reactions and 4 genes.
The model file names no subsystems; reactions are grouped by the subsystem or pathway that their identifiers have in BiGG, VMH, KEGG or MetaCyc, so a group may be only a fragment of its pathway.

1. L-Isoleucine:2-oxoglutarate aminotransferase, EC 2.6.1.42
   2-Oxoglutarate + L-Isoleucine ⇌ L-Glutamate + 3MOP  (cytosol)
   Genes: bin35_IDBA_re-assembly_contigs.fa_assembly.RAST.CDS.3521 and bin35_IDBA_re-assembly_contigs.fa_assembly.RAST.CDS.3521_mRNA

2. L-Valine:2-oxoglutarate aminotransferase, EC 2.6.1.42, 2.6.1.6
   2-Oxoglutarate + L-Valine ⇌ L-Glutamate + 3-Methyl-2-oxobutanoate  (cytosol)
   Genes: bin35_IDBA_re-assembly_contigs.fa_assembly.RAST.CDS.3521 and bin35_IDBA_re-assembly_contigs.fa_assembly.RAST.CDS.3521_mRNA

3. L-Leucine:2-oxoglutarate aminotransferase, EC 2.6.1.67, 2.6.1.42, 2.6.1.6
   2-Oxoglutarate + L-Leucine ⇌ L-Glutamate + 4MOP  (cytosol)
   Genes: bin35_IDBA_re-assembly_contigs.fa_assembly.RAST.CDS.3521 and bin35_IDBA_re-assembly_contigs.fa_assembly.RAST.CDS.3521_mRNA

4. L-leucine:NAD+ oxidoreductase(deaminating), EC 1.4.1.9
   H2O + NAD + L-Leucine ⇌ NADH + NH3 + H+ + 4MOP  (cytosol)
   Genes: bin35_IDBA_re-assembly_contigs.fa_assembly.RAST.CDS.2035_mRNA and bin35_IDBA_re-assembly_contigs.fa_assembly.RAST.CDS.2035

5. L-Valine:NAD+ oxidoreductase(deaminating), EC 1.4.1.-, 1.4.1.23, 1.4.1.9
   H2O + NAD + L-Valine ⇌ NADH + NH3 + H+ + 3-Methyl-2-oxobutanoate  (cytosol)
   Genes: bin35_IDBA_re-assembly_contigs.fa_assembly.RAST.CDS.2035_mRNA and bin35_IDBA_re-assembly_contigs.fa_assembly.RAST.CDS.2035

Genes: bin35_IDBA_re-assembly_contigs.fa_assembly.RAST.CDS.3521, bin35_IDBA_re-assembly_contigs.fa_assembly.RAST.CDS.3521_mRNA, bin35_IDBA_re-assembly_contigs.fa_assembly.RAST.CDS.2035_mRNA, bin35_IDBA_re-assembly_contigs.fa_assembly.RAST.CDS.2035